Biosynthesis of Siderophore Group Nonribosomal Peptides (SMP0378957)

Organism: Bacteroides coprocola
Category: Metabolite Pathway / Metabolic
Propagated by homology from SMP0000783

Description:
2,3-Dihydroxybenzoate is created from chorismate through isochorismate and 2,3-dihydroxy-2,3-dihydrobenzoate. The biosynthesis of 2,3-dihydroxybenzoate starts from chorismate being converted into isochorismate through isochorismate synthase entC. The N-terminal isochorismate lyase domain of EntB adds hydrogen to the pyruvate group of isochorismate to create 2,3-dihydro-2,3-dihydroxybenzoate. this latter compound to 2,3-dihydroxybenzoate is then converted by the catalyzation of EntA dehydrogenase. This compound then interacts with L-serine and ATP through the enterobactin synthase protein complex resulting in the production of enterobactin. Enterobactin is exported into the periplasmic space through the enterobactin exporter entS. Enterobactin is then exported into the environment through the outer membrane protein TolC. In the environment, enterobactin reacts with iron to produce ferric enterobactin. It is then imported into the periplasmic space through a ferric enterobactin outer membrane transport complex. Ferric enterobactin continues it's journey and enters the cytoplasm via a ferric enterobactin ABC transporter. Once inside the cytoplasm, ferric enterobactin spontaneously releases the iron ion from the enterobactin. Alternatively, it can react with water through an enterochelin esterase resulting in the release of 2,3-dihydroxybenzoylserine, Fe3+, and hydrogen ions.